One subsystem of AGORA2 Streptococcus agalactiae A909, a genome-scale metabolic model of Streptococcus agalactiae A909, version 2.01: 4 reactions and 2 genes.

1. a-galactosidase (stachyose), EC 3.2.1.22
   H2O + Stachyose <=> D-Galactose + Raffinose  (cytosol)
   Genes: g.352.peg.1978

2. Raffinose galactohydrolase, EC 3.2.1.22
   H2O + Raffinose => D-Galactose + Sucrose  (cytosol)
   Genes: g.352.peg.1978

3. raffinose hydrolyzing enzyme, EC 3.2.1.26
   H2O + Raffinose => D-Fructose + Melibiose  (cytosol)
   Genes: g.352.peg.630

4. a-galactosidase (melibiose), EC 3.2.1.22
   H2O + Melibiose => D-Galactose + D-glucose  (cytosol)
   Genes: g.352.peg.1978

Genes: g.352.peg.1978, g.352.peg.630

Subsystem: Plant polysaccharide degradation